NP_bin_29_pep (JianfengLiu1/Biohydrogen_GEMs_iMeta): Vitamins and Cofactor Biosynthesis
Organism: an organism or community that the file does not name
4 reactions.
The model file names no subsystems; reactions are grouped by the subsystem or pathway that their identifiers have in BiGG, VMH, KEGG or MetaCyc, so a group may be only a fragment of its pathway.

- CoA + H2O -> 2 H+ + Pantetheine 4'-phosphate + Adenosine 3',5'-bisphosphate in the cytosol. Acyl Carrier Protein Synthase (EC 3.6.1.-), no gene assigned. KEGG R10747; MetaNetX MNXR95402.
- D-4'-Phosphopantothenate + CTP + L-Cysteine -> N-((R)-4-Phosphopantothenoyl)-L-cysteine + CDP + H+ + Phosphate in the cytosol. Phosphopantothenate-cysteine ligase (EC 6.3.2.5), no gene assigned.
- 5-amino-1-(5-phospho-D-ribosyl)imidazole -> 5-hydroxybenzimidazole + Formate + Ammonium + Phosphate in the cytosol. 5-hydroxybenzimidazole synthase, no gene assigned.
- 5-hydroxybenzimidazole + 2 S-Adenosyl-L-methionine + NADPH -> 5,6-Dimethylbenzimidazole + 2 S-Adenosyl-L-homocysteine + H2O + H+ + NADP+ in the cytosol. 5-hydroxybenzimidazole methyltransferase, no gene assigned.